pyruvate fermentation to isobutanol (engineered) in Stanieria cyanosphaera
Subsystem of Stanieria-Cyanosphaera (paromita98/RECONSTRUCTION-OF-GENOME-SCALE-METABOLIC-MODEL), a genome-scale metabolic model of Stanieria cyanosphaera. It holds 36 reactions and 7 genes.

1. Ethanol:NAD+ oxidoreductase, EC 1.1.1.1
   NAD + Ethanol <=> H+ + NADH + Acetaldehyde  (cytosol)
   Genes: NC_019748_1_3754520_3757081 or NC_019748_1_3991164_3990058

2. Glycerol:NAD+ oxidoreductase, EC 1.1.1.1
   NAD + Glycerol <=> H+ + NADH + D-Glyceraldehyde  (cytosol)
   Genes: NC_019748_1_3754520_3757081 or NC_019748_1_3991164_3990058 or NC_019748_1_95174_94347

3. Retinol:NAD+ oxidoreductase, EC 1.1.1.1
   NAD + Retinol <=> H+ + NADH + Retinal  (cytosol)
   Genes: NC_019748_1_3754520_3757081 or NC_019748_1_3991164_3990058

4. Propane-1,3-diol:NAD+ 1-oxidoreductase, EC 1.1.1.1
   H+ + NADH + Propanal <=> NAD + Optal  (cytosol)
   Genes: NC_019748_1_3754520_3757081 or NC_019748_1_3991164_3990058

5. Phenylethylalcohol:NAD+ oxidoreductase, EC 1.1.1.1
   NAD + 2-phenylethanol <=> H+ + NADH + alpha-Tolualdehyde  (cytosol)
   Genes: NC_019748_1_3754520_3757081 or NC_019748_1_3991164_3990058

6. 4-Hydroxyphenylethanol:NAD+ oxidoreductase, EC 1.1.1.1
   NAD + Tyrosol <=> H+ + NADH + 4-Hydroxyphenylacetaldehyde  (cytosol)
   Genes: NC_019748_1_3754520_3757081 or NC_019748_1_3991164_3990058

7. rxn03282, EC 1.1.1.1
   NAD + 5beta-Cholestane-3alpha,7alpha,26-triol <=> H+ + NADH + 3alpha,7alpha-Dihydroxy-5beta-cholestan-26-al  (cytosol)
   Genes: NC_019748_1_3754520_3757081 or NC_019748_1_3991164_3990058

8. 3,4-Dihydroxyphenylethyleneglycol:NAD+ oxidoreductase, EC 1.1.1.1
   NAD + 3,4-Dihydroxyphenylethyleneglycol <=> H+ + NADH + 3,4-Dihydroxymandelaldehyde  (cytosol)
   Genes: NC_019748_1_3754520_3757081 or NC_019748_1_3991164_3990058

9. 3-Methylbutanol:NAD(P) oxidoreductase, EC 1.1.1.1
   NAD + Isoamyl alcohol <=> H+ + NADH + 3-Methylbutanal  (cytosol)
   Genes: NC_019748_1_3754520_3757081 or NC_019748_1_3991164_3990058

10. 1-hydroxymethylnaphthalene:NAD+ oxidoreductase, EC 1.1.1.1
   NAD + 1-Naphthalenemethanol <=> H+ + NADH + 1-Naphthaldehyde  (cytosol)
   Genes: NC_019748_1_3754520_3757081 or NC_019748_1_3991164_3990058

11. (2-naphthyl)methanol:NAD+ oxidoreductase, EC 1.1.1.1
   NAD + (2-Naphthyl)methanol <=> H+ + NADH + 2-Naphthaldehyde  (cytosol)
   Genes: NC_019748_1_3754520_3757081 or NC_019748_1_3991164_3990058

12. Trichloroethanol:NAD+ oxidoreductase, EC 1.1.1.1
   H+ + NADH + Chloral hydrate => H2O + NAD + Trichloroethanol  (cytosol)
   Genes: NC_019748_1_3754520_3757081 or NC_019748_1_3991164_3990058

13. alcophosphamide:NAD+ oxidoreductase, EC 1.1.1.1
   H+ + NADH + Aldophosphamide <=> NAD + Alcophosphamide  (cytosol)
   Genes: NC_019748_1_3754520_3757081 or NC_019748_1_3991164_3990058

14. 2-phenyl-1,3-propanediol monocarbamate:NAD+ oxidoreductase, EC 1.1.1.1
   NAD + 2-Phenyl-1,3-propanediol monocarbamate <=> H+ + NADH + 3-Carbamoyl-2-phenylpropionaldehyde  (cytosol)
   Genes: NC_019748_1_3754520_3757081 or NC_019748_1_3991164_3990058

15. 4-hydroxy-5-phenyltetrahydro-1,3-oxazin-2-one:NAD+ oxidoreductase, EC 1.1.1.1
   NAD + 4-Hydroxy-5-phenyltetrahydro-1,3-oxazin-2-one <=> H+ + NADH + 5-Phenyl-1,3-oxazinane-2,4-dione  (cytosol)
   Genes: NC_019748_1_3754520_3757081 or NC_019748_1_3991164_3990058

16. trans-3-Chloro-2-propene-1-ol:NAD+ oxidoreductase, EC 1.1.1.1
   NAD + trans-3-Chloro-2-propene-1-ol <=> H+ + NADH + 3-Chloroallyl aldehyde  (cytosol)
   Genes: NC_019748_1_3754520_3757081 or NC_019748_1_3991164_3990058

17. cis-3-Chloro-2-propene-1-ol:NAD+ oxidoreductase, EC 1.1.1.1
   NAD + cis-3-Chloro-2-propene-1-ol <=> H+ + NADH + cis-3-Chloroallyl aldehyde  (cytosol)
   Genes: NC_019748_1_3754520_3757081 or NC_019748_1_3991164_3990058

18. (R)-2,3-Dihydroxy-3-methylbutanoate:NADP+ oxidoreductase (isomerizing), EC 1.1.1.86, 1.1.1.89
   NADP + (2R)-2,3-dihydroxy-3-methylbutanoate <=> H+ + NADPH + (2S)-2-hydroxy-2-methyl-3-oxobutanoate  (cytosol)
   Genes: NC_019748_1_3684921_3683935

19. (S)-2-Acetolactate pyruvate-lyase (carboxylating), EC 2.2.1.6, 4.1.3.18
   TPP + (2S)-2-hydroxy-2-methyl-3-oxobutanoate <=> Pyruvate + 2-Hydroxyethyl-ThPP  (cytosol)
   Genes: NC_019748_1_4818398_4820080 or NC_019748_1_751709_750123

20. pyruvate:pyruvate acetaldehydetransferase (decarboxylating), EC 2.2.1.6, 4.1.3.18
   H+ + 2 Pyruvate => CO2 + ALCTT  (cytosol)
   Genes: NC_019748_1_4818398_4820080 or NC_019748_1_751709_750123

21. 2-Acetolactate pyruvate-lyase (carboxylating), EC 2.2.1.6, 4.1.3.18
   ALCTT + TPP <=> Pyruvate + 2-Hydroxyethyl-ThPP  (cytosol)
   Genes: NC_019748_1_4818398_4820080 or NC_019748_1_751709_750123

22. pyruvate:thiamin diphosphate acetaldehydetransferase (decarboxylating), EC 2.2.1.6, 4.1.3.18
   H+ + Pyruvate + TPP => CO2 + 2-Hydroxyethyl-ThPP  (cytosol)
   Genes: NC_019748_1_4818398_4820080 or NC_019748_1_751709_750123

23. (S)-2-Aceto-2-hydroxybutanoate pyruvate-lyase (carboxylating), EC 2.2.1.6, 4.1.3.18
   2-Hydroxyethyl-ThPP + 2-Oxobutyrate <=> TPP + 2-Aceto-2-hydroxybutanoate  (cytosol)
   Genes: NC_019748_1_4818398_4820080 or NC_019748_1_751709_750123

24. (S)-2-Aceto-2-hydroxybutanoate:NADP+ oxidoreductase (isomerizing), EC 1.1.1.86, 1.1.1.89
   2-Aceto-2-hydroxybutanoate <=> (R)-3-Hydroxy-3-methyl-2-oxopentanoate  (cytosol)
   Genes: NC_019748_1_3684921_3683935

25. (R)-2,3-Dihydroxy-3-methylpentanoate:NADP+ oxidoreductase (isomerizing), EC 1.1.1.86, 1.1.1.89
   NADP + 2,3-Dihydroxy-3-methylvalerate <=> H+ + NADPH + (R)-3-Hydroxy-3-methyl-2-oxopentanoate  (cytosol)
   Genes: NC_019748_1_3684921_3683935

26. ketol-acid reductoisomerase (2-Acetolactate), EC 1.1.1.86, 1.1.1.89
   H+ + NADPH + 2-Aceto-2-hydroxybutanoate <=> NADP + 2,3-Dihydroxy-3-methylvalerate  (cytosol)
   Genes: NC_019748_1_3684921_3683935

27. (R)-2,3-Dihydroxy-3-methylpentanoate hydro-lyase, EC 4.2.1.9
   2,3-Dihydroxy-3-methylvalerate => H2O + 3MOP  (cytosol)
   Genes: NC_019748_1_2882904_2881231

28. (3S)-3-Methyl-2-oxopentanoate carboxy-lyase, EC 4.1.1.72
   H+ + 3MOP => CO2 + 2-Methylbutanal  (cytosol)

29. dihydroxy-acid dehydratase (2,3-dihydroxy-3-methylpentanoate), EC 4.2.1.9
   2,3-Dihydroxy-3-methylvalerate => H2O + (R)-2-Oxo-3-methylpentanoate  (cytosol)
   Genes: NC_019748_1_2882904_2881231

30. pyruvate:2-oxobutanoate acetaldehydetransferase (decarboxylating), EC 2.2.1.6, 4.1.3.18
   H+ + Pyruvate + 2-Oxobutyrate => CO2 + 2-Aceto-2-hydroxybutanoate  (cytosol)
   Genes: NC_019748_1_4818398_4820080 or NC_019748_1_751709_750123

31. pyruvate:pyruvate acetaldehydetransferase (decarboxylating), EC 2.2.1.6, 4.1.3.18
   H+ + 2 Pyruvate => CO2 + (2S)-2-hydroxy-2-methyl-3-oxobutanoate  (cytosol)
   Genes: NC_019748_1_4818398_4820080 or NC_019748_1_751709_750123

32. (S)-2-Acetolactate methylmutase, EC 1.1.1.86, 1.1.1.89
   (2S)-2-hydroxy-2-methyl-3-oxobutanoate <=> 2-Oxo-3-hydroxyisovalerate  (cytosol)
   Genes: NC_019748_1_3684921_3683935

33. (R)-2,3-Dihydroxy-3-methylbutanoate:NADP+ oxidoreductase (isomerizing), EC 1.1.1.86, 1.1.1.89
   NADP + 2,3-Dihydroxy-isovalerate <=> H+ + NADPH + 2-Oxo-3-hydroxyisovalerate  (cytosol)
   Genes: NC_019748_1_3684921_3683935

34. 2,3-Dihydroxy-3-methylbutanoate:NADP+ oxidoreductase (isomerizing), EC 1.1.1.86, 1.1.1.89
   H+ + ALCTT + NADPH => NADP + 2,3-Dihydroxy-isovalerate  (cytosol)
   Genes: NC_019748_1_3684921_3683935

35. 2,3-Dihydroxy-3-methylbutanoate hydro-lyase, EC 4.2.1.9
   2,3-Dihydroxy-isovalerate => H2O + 3-Methyl-2-oxobutanoate  (cytosol)
   Genes: NC_019748_1_2882904_2881231

36. (R)-2,3-Dihydroxy-3-methylbutanoate hydro-lyase, EC 4.2.1.9
   (2R)-2,3-dihydroxy-3-methylbutanoate => H2O + 3-Methyl-2-oxobutanoate  (cytosol)
   Genes: NC_019748_1_2882904_2881231